Pathway: 2-Oxocarboxylic acid metabolism - Aquicella siphonis
KEGG pathway asip01210
Organism: Aquicella siphonis (Prokaryotes > Bacteria > other Gammaproteobacteria > Aquicella)
The steps and any description are KEGG's general ones. This genome's genes are matched to them by orthology.
Class: Pathway map

2-Oxocarboxylic acids, also called 2-oxo acids and alpha-keto acids, are the most elementary set of metabolites that includes pyruvate (2-oxopropanoate), 2-oxobutanoate, oxaloacetate (2-oxosuccinate) and 2-oxoglutarate. This diagram illustrates the architecture of chain extension and modification reaction modules for 2-oxocarboxylic acids. The chain extension module RM001 is a tricarboxylic pathway where acetyl-CoA derived carbon is used to extend the chain length by one. The chain modification modules RM002 (including RM032) and RM033, together with a reductive amination step (RC00006 or RC00036), generate basic and branched-chain amino acids, respectively. The modification module RM030 is used in the biosynthesis of glucosinolates, a class of plant secondary metabolites, for conversion to oxime followed by addition of thio-glucose moiety. Furthermore, the chain extension from 2-oxoadipate to 2-oxosuberate is followed by coenzyme B biosynthesis in methonogenic archaea.

## Citrate cycle, first carbon oxidation, oxaloacetate => 2-oxoglutarate (module M00010, complete in this genome)
1) Oxaloacetate + Acetyl-CoA => Citrate. Citrate + CoA <=> Acetyl-CoA + H2O + Oxaloacetate (R00351, EC 2.3.3.1, 2.3.3.5). Catalysed by citrate synthase: gltA (AQUSIP_12470); 2-methylcitrate synthase: prpC (AQUSIP_13860).
2) Citrate => Isocitrate. Citrate <=> cis-Aconitate + H2O (R01325, EC 4.2.1.3). Catalysed by aconitate hydratase: dmdA (AQUSIP_06750), acnA_1 (AQUSIP_13570), acnA_2 (AQUSIP_23880). Then: Isocitrate <=> cis-Aconitate + H2O (R01900, EC 4.2.1.3). Catalysed by aconitate hydratase: dmdA, acnA_1, acnA_2. Alternatively: Citrate <=> Isocitrate (R01324, EC 4.2.1.3). Catalysed by aconitate hydratase: dmdA, acnA_1, acnA_2.
3) Isocitrate => 2-Oxoglutarate. Isocitrate + NADP+ <=> Oxalosuccinate + NADPH + H+ (R01899, EC 1.1.1.42). Catalysed by isocitrate dehydrogenase: icd_1 (AQUSIP_14620), icd_2 (AQUSIP_18470). Then: Oxalosuccinate <=> 2-Oxoglutarate + CO2 (R00268, EC 1.1.1.42). Catalysed by isocitrate dehydrogenase: icd_1, icd_2. Alternatively: Isocitrate + NADP+ <=> 2-Oxoglutarate + CO2 + NADPH + H+ (R00267, EC 1.1.1.42). Catalysed by isocitrate dehydrogenase: icd_1, icd_2.

## Further reactions
  N-Acetylornithine => L-Ornithine. N-Acetylornithine + H2O <=> Acetate + L-Ornithine (R00669, EC 3.5.1.16). Catalysed by acetylornithine deacetylase: argE (AQUSIP_18530).
  L-Aspartate => 4-Phospho-L-aspartate. ATP + L-Aspartate <=> ADP + 4-Phospho-L-aspartate (R00480, EC 2.7.2.4). Catalysed by aspartate kinase: AQUSIP_15610.
  4-Phospho-L-aspartate => L-Aspartate 4-semialdehyde. L-Aspartate 4-semialdehyde + Orthophosphate + NADP+ <=> 4-Phospho-L-aspartate + NADPH + H+ (R02291, EC 1.2.1.11). Catalysed by aspartate-semialdehyde dehydrogenase: asd2 (AQUSIP_11610).
  Links 2-Oxoglutarate + L-Phenylalanine and L-Glutamate + Phenylpyruvate. L-Phenylalanine + 2-Oxoglutarate <=> Phenylpyruvate + L-Glutamate (R00694, EC 2.6.1.1). Catalysed by aspartate aminotransferase: AQUSIP_13820.
  Links 2-Oxoglutarate + L-Tyrosine and L-Glutamate + 3-(4-Hydroxyphenyl)pyruvate. L-Tyrosine + 2-Oxoglutarate <=> 3-(4-Hydroxyphenyl)pyruvate + L-Glutamate (R00734, EC 2.6.1.1). Catalysed by aspartate aminotransferase: AQUSIP_13820.
  2-Oxoglutarate => Succinyl-CoA. 2-Oxoglutarate + CoA + NAD+ <=> Succinyl-CoA + CO2 + NADH + H+ (R08549, EC 1.2.1.105). Catalysed by 2-oxoglutarate dehydrogenase E1 component: sucA (AQUSIP_12420); dihydrolipoyl dehydrogenase: lpdA (AQUSIP_05650); 2-oxoglutarate dehydrogenase E2 component (dihydrolipoamide succinyltransferase): sucB (AQUSIP_12410).
  2-Oxoadipate => Glutaryl-CoA. 2-Oxoadipate + CoA + NAD+ <=> Glutaryl-CoA + CO2 + NADH + H+ (R01933, EC 1.2.1.-). Catalysed by dihydrolipoyl dehydrogenase: lpdA; 2-oxoglutarate dehydrogenase E2 component (dihydrolipoamide succinyltransferase): sucB.
  Pyruvate => Acetyl-CoA. Pyruvate + CoA + NAD+ <=> Acetyl-CoA + CO2 + NADH + H+ (R00209, EC 1.2.1.104). Catalysed by pyruvate dehydrogenase E1 component: aceE (AQUSIP_05630); dihydrolipoyl dehydrogenase: lpdA; pyruvate dehydrogenase E2 component (dihydrolipoyllysine-residue acetyltransferase): aceF (AQUSIP_05640).
  (S)-2-Acetolactate => (R)-Acetoin. (S)-2-Acetolactate <=> (R)-Acetoin + CO2 (R02948, EC 4.1.1.5). Catalysed by acetolactate decarboxylase: aldB (AQUSIP_06890).
  3-Methyl-2-oxobutanoic acid => 2-Methylpropanoyl-CoA. 3-Methyl-2-oxobutanoic acid + CoA + NAD+ <=> 2-Methylpropanoyl-CoA + CO2 + NADH + H+ (R01210, EC 1.2.1.25). Catalysed by 2-oxoisovalerate dehydrogenase E1 component subunit alpha: pdhA (AQUSIP_22900); 2-oxoisovalerate dehydrogenase E1 component subunit beta: pdhB (AQUSIP_22910); dihydrolipoyl dehydrogenase: lpdA; 2-oxoisovalerate dehydrogenase E2 component (dihydrolipoyl transacylase): pdhC (AQUSIP_22920).
  (S)-3-Methyl-2-oxopentanoic acid => (S)-2-Methylbutanoyl-CoA. (S)-3-Methyl-2-oxopentanoic acid + CoA + NAD+ <=> (S)-2-Methylbutanoyl-CoA + CO2 + NADH + H+ (R03171, EC 1.2.1.25). Catalysed by 2-oxoisovalerate dehydrogenase E1 component subunit alpha: pdhA; 2-oxoisovalerate dehydrogenase E1 component subunit beta: pdhB; dihydrolipoyl dehydrogenase: lpdA; 2-oxoisovalerate dehydrogenase E2 component (dihydrolipoyl transacylase): pdhC.
  Oxaloacetate <=> L-Aspartate. L-Aspartate + 2-Oxoglutarate <=> Oxaloacetate + L-Glutamate (R00355, EC 2.6.1.1). Catalysed by aspartate aminotransferase: AQUSIP_13820.
  4-Methyl-2-oxopentanoate => 3-Methylbutanoyl-CoA. 4-Methyl-2-oxopentanoate + CoA + NAD+ <=> 3-Methylbutanoyl-CoA + CO2 + NADH + H+ (R01651, EC 1.2.1.25). Catalysed by 2-oxoisovalerate dehydrogenase E1 component subunit alpha: pdhA; 2-oxoisovalerate dehydrogenase E1 component subunit beta: pdhB; dihydrolipoyl dehydrogenase: lpdA; 2-oxoisovalerate dehydrogenase E2 component (dihydrolipoyl transacylase): pdhC.

## Modules complete in this genome
  Citrate cycle, first carbon oxidation, oxaloacetate => 2-oxoglutarate (M00010)
  Citrate cycle, second carbon oxidation, 2-oxoglutarate => oxaloacetate (M00011)
  Pyruvate oxidation, pyruvate => acetyl-CoA (M00307)

## Related pathways
  Citrate cycle (TCA cycle); Arginine biosynthesis; Alanine, aspartate and glutamate metabolism; Glycine, serine and threonine metabolism; Cysteine and methionine metabolism; Valine, leucine and isoleucine biosynthesis; Lysine biosynthesis; Lysine degradation; Pyruvate metabolism; Propanoate metabolism; Methane metabolism
